One subsystem of SRR9220012.asm1 (Gibbons-Lab/2021_microbiome_course_data), a genome-scale metabolic model of an organism or community that the file does not name: 10 reactions and 1 gene.
The model file names no subsystems; reactions are grouped by the subsystem or pathway that their identifiers have in BiGG, VMH, KEGG or MetaCyc, so a group may be only a fragment of its pathway.

reaction | equation | compartment | EC | gene rule | PMID
Toluene monooxygenase  pWW0 | H+ + NADH + O2 + P-methyltoluene → 4-methylbenzyl alcohol + H2O + NAD+ | cytosol | 1.14.13.- | - | -
Benzyl alcohol dehydrogenase | 4-methylbenzyl alcohol + NAD+ → P-methylbenzaldehyde + H+ + NADH | cytosol | 1.1.1.21, 1.1.1.90 | - | -
Benzaldehyde dehydrogenase | P-methylbenzaldehyde + H2O + NAD+ → 2 H+ + NADH + P-toluate | cytosol | 1.2.1.28, 1.2.1.3, 1.2.1.7 | - | -
Benzoate 1 2 dioxygenase | H+ + NADH + O2 + P-toluate → Cis-1,2-Dihydroxy-4-methylcyclohexa-3,5-diene-1-carboxylate + NAD+ | cytosol | 1.14.12.-, 1.14.12.10 | - | -
1 2 dihydrodihydroxybenzoate dehydrogenase | Cis-1,2-Dihydroxy-4-methylcyclohexa-3,5-diene-1-carboxylate + NAD+ → 4-Methylcatechol + CO2 + NADH | cytosol | 1.3.1.67 | - | -
Catechol 2 3 dioxygenase | 4-Methylcatechol + O2 → H+ + 2-Hydroxy-5-methyl-cis,cis-muconic semialdehyde | cytosol | 1.13.11.2 | - | -
2 hydroxymuconic semi aldehyde  p xylene | H2O + 2-Hydroxy-5-methyl-cis,cis-muconic semialdehyde → 2-Hydroxy-cis-hex-2,4-dienoate + Formate + H+ | cytosol | 3.7.1.9 | - | -
2 oxopent 4 enoate hydratase p xylene | 2-Hydroxy-cis-hex-2,4-dienoate + H2O → 4-Hydroxy-2-oxohexanoic acid | cytosol | 4.2.1.132, 4.2.1.80 | - | -
4-hydroxy-2-oxopentanoate aldolase(p-xylene) | 4-Hydroxy-2-oxohexanoic acid → Propanal + Pyruvate | cytosol | 4.1.2.n4, 4.1.3.39, 4.1.3.43 | k141_91_68 | -
Toluene monooxygenase  pWW0 | H+ + NADH + O2 + Toluene → Benzyl alcohol + H2O + NAD+ | cytosol | 1.14.13, 1.14.13. | - | -

Subsystem: Aromatic Compounds Degradation, Toluene Pathway